One subsystem of Gut microbiome atlas model msp_0610, a genome-scale metabolic model of Fusobacterium nucleatum subsp. animalis (metagenomic species pangenome msp_0610): 43 reactions.
The model file names no subsystems; reactions are grouped by the subsystem or pathway that their identifiers have in BiGG, VMH, KEGG or MetaCyc, so a group may be only a fragment of its pathway.

1. 5-Aminolevulinate hydro-lyase(adding 5-aminolevulinate and, EC 4.2.1.24
   2 5-Aminolevulinate → 2 H2O + H+ + Porphobilinogen  (cytosol)

2. Porphobilinogen ammonia-lyase (polymerizing), EC 2.5.1.61, 4.3.1.8
   H2O + 4 Porphobilinogen → 4 NH3 + Hydroxymethylbilane  (cytosol)

3. Hydroxymethylbilane hydro-lyase(cyclizing), EC 4.2.1.75
   Hydroxymethylbilane ⇌ H2O + UroporphyrinogenIII  (cytosol)

4. S-Adenosyl-L-methionine:uroporphyrin-III C-methyltransferase, EC 2.1.1.107
   2 S-Adenosyl-L-methionine + UroporphyrinogenIII ⇌ 2 S-Adenosyl-homocysteine + 2 H+ + Precorrin 2  (cytosol)

5. S-Adenosyl-L-methionine:1-precorrin-6Y C5,15-methyltransferase, EC 2.1.1.132
   2 S-Adenosyl-L-methionine + Precorrin 6B ⇌ CO2 + 2 S-Adenosyl-homocysteine + 2 H+ + Precorrin 8  (cytosol)

6. S-Adenosyl-L-methionine:precorrin-3B C17-methyltransferase, EC 2.1.1.131
   S-Adenosyl-L-methionine + Precorrin 3B ⇌ S-Adenosyl-homocysteine + 2 H+ + Precorrin 4  (cytosol)

7. S-adenosyl-L-methionine:precorrin-4 C11 methyltransferase, EC 2.1.1.133
   S-Adenosyl-L-methionine + Precorrin 4 ⇌ S-Adenosyl-homocysteine + H+ + Precorrin 5  (cytosol)

8. precorrin-3B C17-methyltransferase, EC 2.1.1.131
   S-Adenosyl-L-methionine + Cobalt-precorrin 3 ⇌ S-Adenosyl-homocysteine + H+ + Cobalt-precorrin 4  (cytosol)

9. cobalt-precorrin-4 methyltransferase, EC 2.1.1.133
   S-Adenosyl-L-methionine + Cobalt-precorrin 4 ⇌ S-Adenosyl-homocysteine + Cobalt-precorrin 5  (cytosol)

10. rxn07587, EC 2.1.1.195
   S-Adenosyl-homocysteine + H+ + Cobalt-precorrin 6 → S-Adenosyl-L-methionine + Cobalt-precorrin 5B  (cytosol)

11. coproporphyrinogen-III:S-adenosyl-L-methionine, EC 1.3.99.22
   2 S-Adenosyl-L-methionine + CoproporphyrinogenIII ⇌ 2 CO2 + 2 L-Methionine + ProtoporphyrinogenIX + 2 5'-Deoxyadenosine  (cytosol)

12. Protoporphyrinogen-IX:oxygen oxidoreductase, EC 1.3.3.4
   3 O2 + 2 ProtoporphyrinogenIX → 6 H2O + 2 Protoporphyrin  (cytosol)

13. Protoporphyrin ferro-lyase, EC 4.99.1.1
   Protoporphyrin + Fe2+ → Heme + 2 H+  (cytosol)

14. Mg-protoporphyrin IX magnesium-lyase, EC 6.6.1.1
   H2O + ATP + Mg + Protoporphyrin ⇌ ADP + Phosphate + 3 H+ + Mg-protoporphyrin IX  (cytosol)

15. rxn07586, EC 3.7.1.12
   H+ + Acetaldehyde + Cobalt-precorrin 5B → H2O + Cobalt-precorrin 5  (cytosol)

16. rxn07588, EC 2.1.1.-, 2.1.1.132
   S-Adenosyl-homocysteine + H+ + Cobalt-precorrin 7 → S-Adenosyl-L-methionine + Cobalt-precorrin 6B  (cytosol)

17. precorrin-6A reductase, EC 1.3.1.54
   NADPH + H+ + Cobalt-precorrin 6 ⇌ NADP + Cobalt-precorrin 6B  (cytosol)

18. rxn07589, EC 2.1.1.196
   CO2 + S-Adenosyl-homocysteine + Cobalt-precorrin 8 → S-Adenosyl-L-methionine + Cobalt-precorrin 7  (cytosol)

19. Precorrin 8X 11,12-methylmutase, EC 5.4.1.2
   H+ + Precorrin 8 ⇌ Hydrogenobyrinate  (cytosol)

20. rxn06887, EC 6.3.5.9
   2 H2O + 2 ATP + 2 L-Glutamine + Hydrogenobyrinate ⇌ 2 ADP + 2 Phosphate + 2 L-Glutamate + 2 H+ + Hydrogenobyrinate diamide  (cytosol)

21. adenosylcobyric acid synthase (glutamine-hydrolysing), EC 6.3.5.10
   4 H2O + 4 ATP + 4 L-Glutamine + Adenosyl cobyrinate diamide ⇌ 4 ADP + 4 Phosphate + 4 L-Glutamate + 4 H+ + Adenosylcobyric acid  (cytosol)

22. L-Glutamate:tRNA(Glu) ligase (AMP-forming), EC 6.1.1.17, 6.1.1.24
   ATP + L-Glutamate + H+ + tRNA-Glu → PPi + AMP + L-Glutamyl-tRNA-Glu  (cytosol)

23. L-glutamate-semialdehyde: NADP+, EC 1.2.1.70
   NADPH + H+ + L-Glutamyl-tRNA-Glu ⇌ NADP + L-Glutamate1-semialdehyde + tRNA-Glu  (cytosol)

24. (S)-4-Amino-5-oxopentanoate 4,5-aminomutase, EC 5.4.3.8
   5-Aminolevulinate ⇌ L-Glutamate1-semialdehyde  (cytosol)

25. rxn06979, EC 6.3.1.-
   2 H2O + 2 ATP + 2 L-Glutamine + Cobyrinate ⇌ 2 ADP + 2 Phosphate + 2 L-Glutamate + 2 H+ + Cob(II)yrinate diamide  (cytosol)

26. adenosylcobyric acid:(R)-1-aminopropan-2-yl phosphate ligase, EC 6.3.1.10
   ATP + (R)-1-Aminopropan-2-yl phosphate + Adenosylcobyric acid ⇌ ADP + Phosphate + 2 H+ + Adenosyl cobinamide phosphate  (cytosol)

27. Adenosyl cobinamide kinase, EC 2.7.1.156
   ADP + H+ + Adenosyl cobinamide phosphate → ATP + Adenosyl cobinamide  (cytosol)

28. ATP:cobinamide Cobeta-adenosyltransferase, EC 2.5.1.17
   Triphosphate + Adenosyl cobinamide → ATP + Cobinamide  (cytosol)

29. adenosylcobyric acid:(R)-1-aminopropan-2-ol ligase (ADP-forming), EC 6.3.1.10
   ADP + Phosphate + H+ + Adenosyl cobinamide → ATP + 1-Aminopropan-2-ol + Adenosylcobyric acid  (cytosol)

30. Adenosyl cobinamide phosphate guanyltransferase, EC 2.7.7.62
   GTP + H+ + Adenosyl cobinamide phosphate ⇌ PPi + Adenosylcobinamide-GDP  (cytosol)

31. Adenosylcobalamin 5'-phosphate synthase, EC 2.7.8.26
   alpha-Ribazole + Adenosylcobinamide-GDP ⇌ GMP + Calomide  (cytosol)

32. cob(I)alamin adenosyltransferase, EC 2.5.1.17
   ATP + Cbl ⇌ Calomide + Triphosphate  (cytosol)

33. ATP:cob(I)yrinic acid-a,c-diamide Cobeta-adenosyltransferase, EC 2.5.1.17
   Triphosphate + Adenosyl cobyrinate diamide → ATP + Cob(I)yrinate diamide  (cytosol)

34. rxn04413, EC 2.7.1.156
   GDP + H+ + Adenosyl cobinamide phosphate → GTP + Adenosyl cobinamide  (cytosol)

35. S-Adenosyl-L-methionine:uroporphyrin-III C-methyltransferase, EC 4.99.1.4
   2 H+ + Siroheme → Sirohydrochlorin + Fe2+  (cytosol)

36. S-Adenosyl-L-methionine:uroporphyrin-III C-methyltransferase, EC 1.3.1.76, 2.1.1.107
   NADH + H+ + Sirohydrochlorin → NAD + Precorrin 2  (cytosol)

37. Coproporphyrinogen:oxygen oxidoreductase(decarboxylating), EC 1.3.3.3
   O2 + 2 H+ + CoproporphyrinogenIII → 2 H2O + 2 CO2 + ProtoporphyrinogenIX  (cytosol)

38. Nicotinate-nucleotide:dimethylbenzimidazole, EC 2.4.2.21
   Nicotinate ribonucleotide + Dimethylbenzimidazole ⇌ H+ + Niacin + alpha-Ribazole 5'-phosphate  (cytosol)

39. alpha-ribazole 5-phosphate phosphatase, EC 3.1.3.73
   H2O + alpha-Ribazole 5'-phosphate → Phosphate + H+ + alpha-Ribazole  (cytosol)

40. precorrin-6Y:NADP+ oxidoreductase, EC 1.3.1.54
   NADP + Precorrin 6B ⇌ NADPH + H+ + Precorrin 6A  (cytosol)

41. sirohydrochlorin cobalt-lyase, EC 4.99.1.3
   Cobalt-precorrin 2 → 2 H+ + Co2+ + Sirohydrochlorin  (cytosol)

42. precorrin-8X methylmutase, EC 5.4.1.2
   Cobalt-precorrin 8 ⇌ Cobyrinate  (cytosol)

43. L-threonine-O-3-phosphate carboxy-lyase, EC 4.1.1.81
   H+ + L-Threonine phosphate → CO2 + (R)-1-Aminopropan-2-yl phosphate  (cytosol)

Subsystem: Porphyrin and chlorophyll metabolism